Cardiolipin Biosynthesis CL(a-13:0/20:0/20:0/i-24:0) (SMP0245947)

Organism: Homo sapiens
Category: Metabolite Pathway / Metabolic

Description:
Cardiolipin (CL) is an important component of the inner mitochondrial membrane where it constitutes about 20% of the total lipid composition. It is essential for the optimal function of numerous enzymes that are involved in mitochondrial energy metabolism (Wikipedia). Cardiolipin biosynthesis occurs mainly in the mitochondria, but there also exists an alternative synthesis route for CDP-diacylglycerol that takes place in the endoplasmic reticulum. This second route may supplement this pathway. All membrane-localized enzymes are coloured dark green in the image. First, dihydroxyacetone phosphate (or glycerone phosphate) from glycolysis is used by the cytosolic enzyme glycerol-3-phosphate dehydrogenase [NAD(+)] to synthesize sn-glycerol 3-phosphate. Second, the mitochondrial outer membrane enzyme glycerol-3-phosphate acyltransferase esterifies an acyl-group to the sn-1 position of sn-glycerol 3-phosphate to form 1-acyl-sn-glycerol 3-phosphate (lysophosphatidic acid or LPA). Third, the enzyme 1-acyl-sn-glycerol-3-phosphate acyltransferase converts LPA into phosphatidic acid (PA or 1,2-diacyl-sn-glycerol 3-phosphate) by esterifying an acyl-group to the sn-2 position of the glycerol backbone. PA is then transferred to the inner mitochondrial membrane to continue cardiolipin synthesis. Fourth, magnesium-dependent phosphatidate cytidylyltransferase catalyzes the conversion of PA into CDP-diacylglycerol. Fifth, CDP-diacylglycerol--glycerol-3-phosphate 3-phosphatidyltransferase synthesizes phosphatidylglycerophosphate (PGP). Sixth, phosphatidylglycerophosphatase and protein-tyrosine phosphatase dephosphorylates PGP to form phosphatidylglycerol (PG). Last, cardiolipin synthase catalyzes the synthesis of cardiolipin by transferring a phosphatidyl group from a second CDP-diacylglycerol to PG. It requires a divalent metal cation cofactor.

Reactions among these elements:
1. Dihydroxyacetone phosphate + NADH => Glycerol 3-phosphate + NAD; catalysed by Glycerol-3-phosphate dehydrogenase [NAD(+)], cytoplasmic (GPD1)
2. Anteisotridecanoyl-CoA + Glycerol 3-phosphate => Coenzyme A + LysoPA(a-13:0/0:0); catalysed by Glycerol-3-phosphate acyltransferase (GPAM)

Proteins:
Glycerol-3-phosphate dehydrogenase [NAD(+)], cytoplasmic (GPD1, P21695); 1-Acyl-sn-glycerol-3-phosphate acyltransferase epsilon (AGPAT5, Q9NUQ2); Phosphatidate cytidylyltransferase 2 (CDS2, O95674); CDP-diacylglycerol--glycerol-3-phosphate 3-phosphatidyltransferase, mitochondrial (PGS1, Q32NB8); Phosphatidylglycerophosphatase and protein-tyrosine phosphatase 1 (PTPMT1, Q8WUK0); Cardiolipin synthase (CRLS1, Q9UJA2); Glycerol-3-phosphate acyltransferase

Genes in the diagram:
GPAM

Metabolites:
Anteisotridecanoyl-CoA; Coenzyme A; Cytidine monophosphate; Cytidine triphosphate; Dihydroxyacetone phosphate; Eicosanoyl-CoA; Glycerol 3-phosphate; Hydrogen Ion; LysoPA(a-13:0/0:0); NAD; NADH; PG(16:0/16:0); Phosphate; Pyrophosphate; Water

References:
PMID 16678169, PMID 21173190, PMID 22409430, PMID 16460752, PMID 24549054, PMID 7772607, PMID 14702039, PMID 17974005